Path2Models BMID000000142063: Propanoate metabolism
Organism: Campylobacter jejuni subsp. jejuni PT14
10 reactions and 12 genes.
The model assigns no subsystems; reactions are grouped by the KEGG pathway of their KEGG reaction, so a group may be only a fragment of its pathway. Arrows are two-way because the pipeline did not curate directions.

- (R)-methylmalonyl-CoA(5-) ⇌ (S)-methylmalonyl-CoA(5-) in the intracellular. Methylmalonyl-CoA epimerase (EC 5.1.99.1), encoded by A911_06320. KEGG R02765.
- H(+) + malonyl-CoA(5-) + ADP + phosphate ⇌ acetyl-CoA(4-) + ATP + bicarbonate in the intracellular. Acetyl-CoA:carbon-dioxide ligase (ADP-forming) (EC 6.4.1.2), encoded by A911_00610 or A911_02160 or A911_06265 or A911_06270. KEGG R00742.
- (2S,3R)-3-hydroxybutane-1,2,3-tricarboxylate ⇌ (Z)-but-2-ene-1,2,3-tricarboxylate + H2O in the intracellular. (2S,3R)-3-Hydroxybutane-1,2,3-tricarboxylate hydro-lyase (EC 4.2.1.99), encoded by A911_04050. KEGG R04425.
- H(+) + ATP + propionate ⇌ diphosphate(3-) + propanoyl-AMP(1-) in the intracellular. ATP:propanoate adenylyltransferase (EC 2.8.3.1, 6.2.1.1, 6.2.1.17), encoded by A911_07400. KEGG R01354.
- H(+) + AMP + propionyl-CoA(4-) ⇌ CoA + propanoyl-AMP(1-) in the intracellular. Propionyladenylate:CoA propionyltransferase (EC 6.2.1.1, 6.2.1.17), encoded by A911_07400. KEGG R00926.
- ATP + propionate ⇌ propanoyl phosphate + ADP in the intracellular. ATP:propanoate phosphotransferase (EC 2.7.2.1, 2.7.2.15), encoded by A911_03355. KEGG R01353.
- CoA + propanoyl phosphate ⇌ propionyl-CoA(4-) + phosphate in the intracellular. propanoyl-CoA:phosphate propanoyltransferase (EC 2.3.1.8, 2.3.1.n10), encoded by A911_03350. KEGG R00921.
- H(+) + NADH(2-) + 2-oxobutanoate ⇌ 2-hydroxybutyrate + NAD(+) in the intracellular. 2-Hydroxybutyrate:NAD+ oxidoreductase (EC 1.1.1.27), encoded by A911_05655. KEGG R01000.
- ADP + phosphate + succinyl-CoA(5-) ⇌ CoA + succinate(2-) + ATP in the intracellular. Succinate:CoA ligase (ADP-forming) (EC 6.2.1.4, 6.2.1.5), encoded by A911_02595 or A911_02600. KEGG R00405.
- H(+) + CoA + succinate(2-) + GTP ⇌ GDP(2-) + phosphate + succinyl-CoA(5-) in the intracellular. Succinate:CoA ligase (GDP-forming) (EC 6.2.1.4), encoded by A911_02595 or A911_02600. KEGG R00432.

Genes: A911_02595, A911_02600, A911_06320, A911_00610, A911_02160, A911_06265, A911_06270, A911_03350, A911_04050, A911_07400, A911_03355, A911_05655